One subsystem of iFF708 (TelmaAfonso/DeYeast), a genome-scale metabolic model of Saccharomyces cerevisiae S288C: 52 reactions and 28 genes.

1. Diamine transaminase, EC 2.6.1.29
   acetyl-CoA_C23H38N7O17P3S + spermidine_C7H19N3 → N1-acetylspermidine_C9H21N3O + coenzyme A_C21H36N7O16P3S  (cytosol)

2. Polyamine oxidase, EC 1.5.3.11
   N1-acetylspermidine_C9H21N3O + oxygen → 3-aminopropanal_C3H7NO + hydrogen peroxide_H2O2 + N-acetylputrescine_C6H14N2O  (cytosol)

3. Peroxisomal catalase A, EC 1.11.1.6
   2 hydrogen peroxide_H2O2 → oxygen  (cytosol)
   Genes: CTA1

4. Catalase T, EC 1.11.1.6
   2 hydrogen peroxide_H2O2 → oxygen  (cytosol)
   Genes: CTT1

5. Polyamine oxidase, EC 1.5.3.11
   oxygen + N-acetylputrescine_C6H14N2O → 3-aminopropanal_C3H7NO + 4-aminobutanal_C4H9NO + hydrogen peroxide_H2O2  (cytosol)

6. Phospho-2-keto-3-deoxyheptonate aldolase, EC 2.5.1.54
   phosphoenolpyruvate_C3H5O6P + D-erythrose 4-phosphate_C4H9O7P → phosphate_H3O4P + 2-dehydro-3-deoxy-D-arabino-heptonate 7-phosphate_C7H13O10P  (cytosol)
   Genes: ARO3

7. 3-dehydroquinate synthase, EC 4.2.3.4
   2-dehydro-3-deoxy-D-arabino-heptonate 7-phosphate_C7H13O10P → phosphate_H3O4P + 3-dehydroquinate_C7H10O6  (cytosol)
   Genes: ARO1

8. 3-dehydroquinate dehydratase, EC 4.2.1.10
   3-dehydroquinate_C7H10O6 → 3-dehydroshikimate_C7H8O5  (cytosol)
   Genes: ARO1

9. Shikimate dehydrogenase, EC 1.1.1.25
   3-dehydroshikimate_C7H8O5 + NADPH_C21H30N7O17P3 → shikimate_C7H10O5 + NADP(+)_C21H28N7O17P3  (cytosol)
   Genes: ARO1

10. Prephenate dehydrogenase [NADP+], EC 1.3.1.13
   prephenate_C10H10O6 + NADP(+)_C21H28N7O17P3 → 3-(4-hydroxyphenyl)pyruvate_C9H8O4 + NADPH_C21H30N7O17P3 + CO2_CO2  (cytosol)
   Genes: TYR1

11. Hypothetical enzyme, EC 1.5.1.-
   NADPH_C21H30N7O17P3 + 2-aminomuconate_C6H7NO4 → NH3_H3N + 2-oxoadipate_C6H8O5 + NADP(+)_C21H28N7O17P3  (cytosol)

12. Magnesium-activated aldehyde dehydrogenase, cytosolic, EC 1.2.1.3
   acetaldehyde_C2H4O + NADP(+)_C21H28N7O17P3 → acetate_C2H4O2 + NADPH_C21H30N7O17P3  (cytosol)
   Genes: ALD6

13. Kynurenine 3-monooxygenase, EC 1.14.13.9
   L-kynurenine_C10H12N2O3 + NADPH_C21H30N7O17P3 + oxygen → 3-hydroxykynurenine_C10H12N2O4 + NADP(+)_C21H28N7O17P3  (cytosol)
   Genes: BNA4

14. Kynureninase, EC 3.7.1.3
   3-hydroxykynurenine_C10H12N2O4 → L-alanine_C3H7NO2 + 3-hydroxyanthranilate_C7H7NO3  (cytosol)
   Genes: BNA5

15. 3-hydroxyanthranilate 3,4-dioxygenase, EC 1.13.11.6
   oxygen + 3-hydroxyanthranilate_C7H7NO3 → 2-amino-3-carboxymuconate semialdehyde_C7H7NO5  (cytosol)
   Genes: BNA1

16. Picolinic acid decarboxylase, EC 4.1.1.45
   2-amino-3-carboxymuconate semialdehyde_C7H7NO5 → 2-aminomuconic 6-semialdehyde_C6H7NO3 + CO2_CO2  (cytosol)

17. Hypothetical enzyme, EC 1.2.1.32
   2-aminomuconic 6-semialdehyde_C6H7NO3 + NAD(+)_C21H27N7O14P2 → NADH_C21H29N7O14P2 + 2-aminomuconate_C6H7NO4  (cytosol)

18. Aspartate aminotransferase, mitochondrial, EC 2.6.1.1
   3-(4-hydroxyphenyl)pyruvate_C9H8O4 + L-glutamate_C5H9NO4 ⇌ L-tyrosine_C9H11NO3 + 2-oxoglutarate_C5H6O5  (cytosol)
   Genes: AAT1

19. Aspartate aminotransferase, cytoplasmic, EC 2.6.1.1
   3-(4-hydroxyphenyl)pyruvate_C9H8O4 + L-glutamate_C5H9NO4 ⇌ L-tyrosine_C9H11NO3 + 2-oxoglutarate_C5H6O5  (cytosol)
   Genes: AAT2

20. Aromatic amino acid aminotransferase 2, EC 2.6.1.-
   phenylpyruvate_C9H8O3 + L-glutamate_C5H9NO4 ⇌ 2-oxoglutarate_C5H6O5 + L-phenylalanine_C9H11NO2  (cytosol)
   Genes: ARO9

21. Aromatic amino acid aminotransferase 1, EC 2.6.1.-
   3-(4-hydroxyphenyl)pyruvate_C9H8O4 + L-glutamate_C5H9NO4 → L-tyrosine_C9H11NO3 + 2-oxoglutarate_C5H6O5  (cytosol)
   Genes: ARO8

22. 4-hydroxyphenylpyruvate dioxygenase, EC 1.3.11.27
   3-(4-hydroxyphenyl)pyruvate_C9H8O4 + oxygen → homogentisate_C8H8O4 + CO2_CO2  (cytosol)

23. Homogentisate 1,2-dioxygenase, EC 1.13.11.5
   homogentisate_C8H8O4 + oxygen → 4-maleylacetoacetate_C8H8O6  (cytosol)

24. Maleyl-acetoacetate isomerase, EC 5.2.1.2
   4-maleylacetoacetate_C8H8O6 → 4-fumarylacetoacetate_C8H8O6  (cytosol)

25. Fumarylacetoacetase, EC 3.7.1.2
   4-fumarylacetoacetate_C8H8O6 → fumarate_C4H4O4 + acetoacetate_C4H6O3  (cytosol)

26. Aromatic amino acid aminotransferase 2, EC 2.6.1.-
   3-(4-hydroxyphenyl)pyruvate_C9H8O4 + L-glutamate_C5H9NO4 → L-tyrosine_C9H11NO3 + 2-oxoglutarate_C5H6O5  (cytosol)
   Genes: ARO9

27. Shikimate kinase, EC 2.7.1.71
   ATP_C10H16N5O13P3 + shikimate_C7H10O5 → shikimate 3-phosphate_C7H11O8P + ADP_C10H15N5O10P2  (cytosol)
   Genes: ARO1

28. 3-phosphoshikimate 1-carboxyvinyltransferase, EC 2.5.1.19
   phosphoenolpyruvate_C3H5O6P + shikimate 3-phosphate_C7H11O8P → phosphate_H3O4P + 5-O-(1-carboxyvinyl)-3-phosphoshikimate_C10H13O10P  (cytosol)
   Genes: ARO1

29. Chorismate synthase, EC 4.2.3.5
   5-O-(1-carboxyvinyl)-3-phosphoshikimate_C10H13O10P → phosphate_H3O4P + chorismate_C10H10O6  (cytosol)
   Genes: ARO2

30. Anthranilate synthase component 2
   chorismate_C10H10O6 → 4-hydroxybenzoate_C7H6O3 + pyruvate_C3H4O3  (cytosol)
   Genes: TRP3

31. Chorismate mutase, EC 5.4.99.5
   chorismate_C10H10O6 → prephenate_C10H10O6  (cytosol)
   Genes: ARO7

32. Prephenate dehydratase, EC 4.2.1.51
   prephenate_C10H10O6 → phenylpyruvate_C9H8O3 + CO2_CO2  (cytosol)
   Genes: PHA2

33. Prephanate dehydrogenase, EC 1.3.1.12
   prephenate_C10H10O6 + NAD(+)_C21H27N7O14P2 → 3-(4-hydroxyphenyl)pyruvate_C9H8O4 + NADH_C21H29N7O14P2 + CO2_CO2  (cytosol)

34. Glutamine amidotransferase, EC 4.1.3.27
   chorismate_C10H10O6 + L-glutamine_C5H10N2O3 → pyruvate_C3H4O3 + L-glutamate_C5H9NO4 + anthranilate_C7H7NO2  (cytosol)
   Genes: TRP3

35. Anthranilate phosphoribosyltransferase, EC 2.4.2.18
   5-phospho-alpha-D-ribose 1-diphosphate_C5H13O14P3 + anthranilate_C7H7NO2 → diphosphate_H4O7P2 + N-(5-phospho-D-ribosyl)anthranilate_C12H16NO9P  (cytosol)
   Genes: TRP4

36. N-(5'-phosphoribosyl)anthranilate isomerase, EC 5.3.1.24
   N-(5-phospho-D-ribosyl)anthranilate_C12H16NO9P → 1-(2-carboxyphenylamino)-1-deoxy-D-ribulose 5-phosphate_C12H16NO9P  (cytosol)
   Genes: TRP1

37. Indole-3-glycerol phosphate synthase, EC 4.1.1.48
   1-(2-carboxyphenylamino)-1-deoxy-D-ribulose 5-phosphate_C12H16NO9P → 1-(indol-3-yl)glycerol 3-phosphate_C11H14NO6P + CO2_CO2  (cytosol)
   Genes: TRP3

38. Tryptophan synthase, EC 4.2.1.20
   1-(indol-3-yl)glycerol 3-phosphate_C11H14NO6P + L-serine_C3H7NO3 → L-tryptophan_C11H12N2O2 + D-glyceraldehyde 3-phosphate_C3H7O6P  (cytosol)
   Genes: TRP5

39. Indoleamine 2,3-dioxygenase family protein, EC 1.13.11.-
   L-tryptophan_C11H12N2O2 + oxygen → L-formylkynurenine_C11H12N2O4  (cytosol)
   Genes: BNA2

40. Kynurenine formamidase, EC 3.5.1.9
   L-formylkynurenine_C11H12N2O4 → L-kynurenine_C10H12N2O3 + formate_CH2O2  (cytosol)

41. Kynureninase, EC 3.7.1.3
   L-kynurenine_C10H12N2O3 → L-alanine_C3H7NO2 + anthranilate_C7H7NO2  (cytosol)
   Genes: BNA5

42. Anthranilate synthase component 1, EC 4.1.3.27
   chorismate_C10H10O6 + L-glutamine_C5H10N2O3 → pyruvate_C3H4O3 + L-glutamate_C5H9NO4 + anthranilate_C7H7NO2  (cytosol)
   Genes: TRP2

43. Phospho-2-keto-3-deoxyheptonate aldolase, EC 2.5.1.54
   phosphoenolpyruvate_C3H5O6P + D-erythrose 4-phosphate_C4H9O7P → phosphate_H3O4P + 2-dehydro-3-deoxy-D-arabino-heptonate 7-phosphate_C7H13O10P  (cytosol)
   Genes: ARO4

44. Diamine transaminase, EC 2.6.1.29
   spermine_C10H26N4 + acetyl-CoA_C23H38N7O17P3S → N1-acetylspermine_C12H28N4O + coenzyme A_C21H36N7O16P3S  (cytosol)

45. Polyamine oxidase, EC 1.5.3.11
   oxygen + N1-acetylspermine_C12H28N4O → 3-aminopropanal_C3H7NO + N1-acetylspermidine_C9H21N3O + hydrogen peroxide_H2O2  (cytosol)

46. Aldehyde dehydrogenase [NAD(P)+] 1, EC 1.2.1.5
   NAD(+)_C21H27N7O14P2 + acetaldehyde_C2H4O → NADH_C21H29N7O14P2 + acetate_C2H4O2  (cytosol)
   Genes: ALD2

47. Aldehyde dehydrogenase [NAD(P)+] 2, EC 1.2.1.5
   NAD(+)_C21H27N7O14P2 + acetaldehyde_C2H4O → NADH_C21H29N7O14P2 + acetate_C2H4O2  (cytosol)
   Genes: ALD3

48. Potassium-activated aldehyde dehydrogenase, mitochondrial, EC 1.2.1.3
   acetaldehyde_C2H4O + NADP(+)_C21H28N7O17P3 → acetate_C2H4O2 + NADPH_C21H30N7O17P3  (mitochondrion)
   Genes: ALD4

49. Potassium-activated aldehyde dehydrogenase, mitochondrial, EC 1.2.1.3
   acetaldehyde_C2H4O + NAD(+)_C21H27N7O14P2 → NADH_C21H29N7O14P2 + acetate_C2H4O2  (mitochondrion)
   Genes: ALD4

50. Aldehyde dehydrogenase 5, mitochondrial, EC 1.2.1.3
   acetaldehyde_C2H4O + NADP(+)_C21H28N7O17P3 → acetate_C2H4O2 + NADPH_C21H30N7O17P3  (mitochondrion)
   Genes: ALD5

51. Probable amidase, EC 3.5.1.4
   indole-3-acetamide_C10H10N2O → NH3_H3N + indole-3-acetate_C10H9NO2  (cytosol)
   Genes: AMD2

52. Probable amidase, EC 3.5.1.4
   2-phenylacetamide_C8H9NO → NH3_H3N + phenylacetic acid_C8H8O2  (cytosol)
   Genes: AMD2

Genes: TYR1, AAT1, CTA1, TRP3, ARO7, ARO8, ARO2, ARO3, ARO4, ARO1, TRP5, TRP4, TRP1, CTT1, PHA2, ALD2, ALD3, ALD6, ALD4, AAT2, ARO9, BNA4, BNA1, BNA2, BNA5, ALD5, TRP2, AMD2

Subsystem: Phenylalanine, tyrosine, and tryptophan biosynthesis (aromatic amino acids)